Glyoxylate and dicarboxylate metabolism in Saccharomyces cerevisiae S288C
Subsystem of The Consensus Genome-Scale Metabolic Model of Yeast (hongzhonglu/digital_cell_course), a genome-scale metabolic model of Saccharomyces cerevisiae S288C. It holds 8 reactions and 4 genes.

reaction | equation | compartment | EC | gene rule | PMID
catalase | 2 hydrogen peroxide → 2 H2O + oxygen | cytoplasm | 1.11.1.6 | CTT1 [YGR088W] | 3536508
formate dehydrogenase | formate + NAD → CO2 + NADH | cytoplasm | 1.2.1.2 | FDH1 [YOR388C] | -
oxalate:CoA ligase (AMP-forming) | ATP + CoA + Oxalate ⇌ AMP + diphosphate + Oxalyl-CoA | peroxisome | 6.-.-.- | PCS60 [YBR222C] | -
2-phosphoglycolate phosphohydrolase | H2O + 2-phosphoglycolate → phosphate + glycolate | cytoplasm | 3.1.3.18 | - | -
Glycolate:NAD+ oxidoreductase | NAD + glycolate ⇌ glyoxylate + H+ + NADH | cytoplasm | 1.1.1.26 | GOR1 [YNL274C] | -
3-oxalomalate glyoxylate-lyase (oxaloacetate-forming) | 3-oxalomalate(3-) ⇌ glyoxylate + oxaloacetate | cytoplasm | 4.1.3.13 | - | -
seed:rxn00681 | CoA + H+ + 2-hydroxyglutarate ⇌ glyoxylate + H2O + propionyl-CoA | cytoplasm | - | - | -
malate/beta-methylmalate synthase | glyoxylate + H2O + propionyl-CoA → CoA + H+ + (2R,3S)-3-methylmalate | cytoplasm | 2.3.3.- | - | -